One subsystem of Blautia hydrogenotrophica DSM 10507 (danielriosgarza/hungerGamesModel), a genome-scale metabolic model of Blautia hydrogenotrophica DSM 10507: 12 reactions and 15 genes.

- D-Erythrose 4-phosphate + H2O + Phosphoenolpyruvate => 2-Dehydro-3-deoxy-D-arabino-heptonate 7-phosphate + phosphate in the cytoplasm. 3-deoxy-D-arabino-heptulosonate 7-phosphate synthetase (EC 2.5.1.54), encoded by 476272.21.peg.1535 and 476272.21.peg.1545.
- 2-Dehydro-3-deoxy-D-arabino-heptonate 7-phosphate => 3-Dehydroquinate + phosphate in the cytoplasm. 3-dehydroquinate synthase (EC 4.2.3.4), encoded by 476272.21.peg.1547.
- 3-Dehydroquinate => 3-Dehydroshikimate + H2O in the cytoplasm. 3-dehydroquinate dehydratase, irreversible (EC 4.2.1.10), encoded by 476272.21.peg.1161.
- 3-Dehydroshikimate + H+ + NADPH <=> NADP+ + Shikimate in the cytoplasm. shikimate dehydrogenase (EC 1.1.1.25, 1.1.1.282), encoded by 476272.21.peg.1552.
- ATP + Shikimate => ADP + H+ + Shikimate 5-phosphate in the cytoplasm. shikimate kinase (EC 2.7.1.71), encoded by 476272.21.peg.1552 or 476272.21.peg.479 or 476272.21.peg.3872.
- Phosphoenolpyruvate + Shikimate 5-phosphate <=> 5-O-(1-Carboxyvinyl)-3-phosphoshikimate + phosphate in the cytoplasm. 3-phosphoshikimate 1-carboxyvinyltransferase (EC 2.5.1.19), encoded by 476272.21.peg.1548.
- 5-O-(1-Carboxyvinyl)-3-phosphoshikimate => chorismate + phosphate in the cytoplasm. chorismate synthase (EC 4.2.3.5), encoded by 476272.21.peg.1549.
- chorismate => Prephenate in the cytoplasm. chorismate mutase (EC 5.4.99.5), encoded by 476272.21.peg.1551.
- L-Arogenate + Oxaloacetate <=> L-aspartate(1-) + Prephenate in the cytoplasm. L-arogenate:2-oxoglutarate aminotransferase, encoded by 476272.21.peg.2457 or 476272.21.peg.275.
- H+ + Prephenate => CO2 + H2O + keto-phenylpyruvate in the cytoplasm. prephenate dehydratase (EC 4.2.1.51, 4.2.1.91), encoded by 476272.21.peg.1551.
- 2-Oxoglutarate + L-phenylalanine <=> L-glutamate(1-) + keto-phenylpyruvate in the cytoplasm. Phenylalanine Transaminase (EC 2.6.1.1, 2.6.1.5, 2.6.1.57), encoded by 476272.21.peg.2538 or 476272.21.peg.275 or 476272.21.peg.361.
- 4-Hydroxy-2-oxopentanoate => acetaldehyde + pyruvate in the cytoplasm. 4-hydroxy-2-oxopentanoate aldolase (EC 4.1.2, 4.1.2.n4, 4.1.3.39), encoded by 476272.21.peg.2910.

Subsystem: Phenylalanine metabolism